Exchange and demand reactions in Listeria monocytogenes serotype 1/2a str. 10-1046
Subsystem of 1196189.3 (emmamglass/PATHGENN), a genome-scale metabolic model of Listeria monocytogenes serotype 1/2a str. 10-1046. It holds 51 reactions.

Boundary reactions, extracellular, both ways: L-Proline; K+; L-Phenylalanine; L-Tyrosine; Trithionate; Thiamin; Riboflavin; Deoxyuridine; Fe2+; L-Tryptophan; Ca2+; Na+; Phosphate; Folate; Mg; Cl-; Nitrate; L-Glutamate; Nicotinamide; L-Methionine; H2O; Tetrathionate; Pyridoxol; L-Histidine; Deoxyadenosine; BIOT; L-Leucine; Thyminose; PAN; L-Valine; Sulfate; Mn2+; Co2+; Nitrite; H+; Sulfite; methymenaquinol 7; Menaquinol 8; L-Alanine; L-Arginine; L-Asparagine; L-Aspartate; L-Cysteine; L-Glutamine; Glycine; L-Isoleucine; L-Lysine; L-Serine; L-Threonine; D-Glucose.

Boundary reactions, cytosol, leaves the system: Biomass.